Model Exported from COBRA Toolbox (emilpaulitz/PCM): MetaCyc:L-histidine biosynthesis
Organism: an organism or community that the file does not name
11 reactions and 5 genes.

reaction | equation | compartment | EC | gene rule | PMID
1-(5-phospho-D-ribosyl)-ATP:diphosphate phospho-alpha-D-ribosyl-transferase | Diphosphate, Pyrophosphate + 1-(5-Phospho-D-ribosyl)-ATP + 3.84722 prot_G00371 → Adenosine 5-triphosphate + 6 H+, proton + 5-Phosphoribosyl 1-pyrophosphate | chloroplast | 2.4.2.17 | ATAre_1_1G18630 | -
1-(5-phospho-D-ribosyl)-ATP:diphosphate phospho-alpha-D-ribosyl-transferase (reversible) | Adenosine 5-triphosphate + 6 H+, proton + 5-Phosphoribosyl 1-pyrophosphate + 3.84722 prot_G00371 → Diphosphate, Pyrophosphate + 1-(5-Phospho-D-ribosyl)-ATP | chloroplast | 2.4.2.17 | ATAre_1_1G18630 | -
Phosphoribosyl-ATP pyrophosphohydrolase | H2O, water + 1-(5-Phospho-D-ribosyl)-ATP + 0.448197 prot_standard → Diphosphate, Pyrophosphate + 3 H+, proton + Phosphoribosyl-AMP | chloroplast | 3.6.1.31 | - | -
5-Amino-2-oxopentanoate:2-oxoglutarate aminotransferase | alpha-Ketoglutarate, 2-Oxoglutarate + H+, proton + L-Histidinol phosphate + 0.0254721 prot_G00219 → Glutamate + 3-(Imidazol-4-yl)-2-oxopropyl phosphate | chloroplast | 2.6.1.9 | ATAre_1_1G63270 | -
5-Amino-2-oxopentanoate:2-oxoglutarate aminotransferase (reversible) | Glutamate + 3-(Imidazol-4-yl)-2-oxopropyl phosphate + 0.00350036 prot_G00219 → alpha-Ketoglutarate, 2-Oxoglutarate + H+, proton + L-Histidinol phosphate | chloroplast | 2.6.1.9 | ATAre_1_1G63270 | -
L-histidinol-phosphate phosphohydrolase | H2O, water + L-Histidinol phosphate + 0.448197 prot_standard → Orthophosphate + 2 H+, proton + L-histidinol | chloroplast | 3.1.3.15 | - | -
1-(5-phospho-D-ribosyl)-AMP 1,6-hydrolase | H2O, water + Phosphoribosyl-AMP + 0.448197 prot_standard → 5-(5-Phospho-D-ribosylaminoformimino)-1-(5-phosphoribosyl)-imidazole-4-carboxamide | chloroplast | 3.5.4.19 | - | -
N-(5'-phospho-D-ribosylformimino)-5-amino-1- (5''-phospho-D-ribosyl)-4-imidazolecarboxamide ketol-isomerase; | 5-(5-Phospho-D-ribosylaminoformimino)-1-(5-phosphoribosyl)-imidazole-4-carboxamide + 0.448197 prot_standard → N-(5'-Phospho-D-1'-ribulosylformimino)-5-amino-1-(5''-phospho-D-ribosyl)-4-imidazolecarboxamide | chloroplast | 5.3.1.16 | - | -
5-[(5-phospho-1-deoxy-D-ribulos-1-ylamino)methylideneamino]-1-(5-phospho-beta-D-ribosyl)imidazole-4-carboxamide D-erythro-1-(imidazol-4-yl)glycerol 3-phosphate-lyase (L-glutamine-hydrolysing; 5-amino-1-(5-phospho-beta-D-ribosyl)imidazole-4-carboxamide-forming) | Glutamine + N-(5'-Phospho-D-1'-ribulosylformimino)-5-amino-1-(5''-phospho-D-ribosyl)-4-imidazolecarboxamide + 1.82072 prot_G00984 → Glutamate + 3 H+, proton + D-erythro-1-(Imidazol-4-yl)glycerol 3-phosphate + 5-amino-1-(5-phospho-D-ribosyl)imidazole-4-carboxamide | chloroplast | 4.3.2.10 | ATAre_1_4G33550 | -
D-erythro-1-(Imidazol-4-yl)glycerol 3-phosphate hydro-lyase | D-erythro-1-(Imidazol-4-yl)glycerol 3-phosphate + 0.00676194 prot_G00715 → H2O, water + 3-(Imidazol-4-yl)-2-oxopropyl phosphate | chloroplast | 4.2.1.19 | ATAre_1_3G31510 | -
D-erythro-1-(Imidazol-4-yl)glycerol 3-phosphate hydro-lyase | D-erythro-1-(Imidazol-4-yl)glycerol 3-phosphate + 0.00680833 prot_G01111 → H2O, water + 3-(Imidazol-4-yl)-2-oxopropyl phosphate | chloroplast | 4.2.1.19 | ATAre_1_4G21910 | -